One subsystem of Lactobacillus fermentum ATCC 14931 (Tjmoutinho/Lactobacillus), a genome-scale metabolic model of Limosilactobacillus fermentum ATCC 14931: 8 reactions and 8 genes.
The model file names no subsystems; reactions are grouped by the subsystem or pathway that their identifiers have in BiGG, VMH, KEGG or MetaCyc, so a group may be only a fragment of its pathway.

- H2O + Nicotinamide => NH3 + Niacin in the cytosol. Nicotinamide amidohydrolase (EC 3.5.1.19, 3.5.1.4), encoded by 525325_._3_._peg_._1628.
- PPi + Nicotinate ribonucleotide <=> PRPP + Niacin in the cytosol. Nicotinate D-ribonucleotide:diphosphate phosphoribosyltransferase (EC 2.4.2.11), encoded by 525325_._3_._peg_._1627 or 525325_._3_._peg_._1652.
- H+ + PRPP + Quinolinate => CO2 + PPi + Nicotinate ribonucleotide in the cytosol. Nicotinate-nucleotide:pyrophosphate phosphoribosyltransferase (carboxylating) (EC 2.4.2.19), encoded by 525325_._3_._peg_._154.
- ATP + Nicotinate ribonucleotide <=> PPi + Deamido-NAD in the cytosol. ATP:nicotinamide-nucleotide adenylyltransferase (EC 2.7.7.1, 2.7.7.18), encoded by 525325_._3_._peg_._1395 or 525325_._3_._peg_._1395.
- ATP + NH3 + Deamido-NAD => NAD + PPi + AMP + 2 H+ in the cytosol. deamido-NAD+:ammonia ligase (AMP-forming) (EC 6.3.1.5, 6.3.5.1), encoded by 525325_._3_._peg_._1653.
- ATP + N-Ribosylnicotinamide <=> ADP + H+ + Nicotinamide ribonucleotide in the cytosol. ATP:N-ribosylnicotinamide 5'-phosphotransferase (EC 2.7.1.22), encoded by 525325_._3_._peg_._527.
- ATP + Nicotinamide ribonucleotide <=> NAD + PPi in the cytosol. ATP:nicotinamide-nucleotide adenylyltransferase (EC 2.7.7.1, 2.7.7.18), encoded by 525325_._3_._peg_._1395.
- ATP + NAD <=> NADP + ADP + H+ in the cytosol. ATP:NAD+ 2'-phosphotransferase (EC 2.7.1.23), encoded by 525325_._3_._peg_._413.

Subsystem: Nicotinate and nicotinamide metabolism